A KEGG organism pathway
Organism: Rhizobium rhizogenes K599 (Prokaryotes > Bacteria > Alphaproteobacteria > Rhizobium)
Projected from a reference pathway through KEGG orthologs, so not all of it need apply to this organism.

Interactions and regulation (reference wiring, genes placed by orthology):
Sulfate/Thiosulfate is linked to the complex of cysA + cysW + cysT + B0909_21110 [cysP] (relation type not given).
Orthophosphate is linked to the complex of B0909_11335 [pstB] + pstA + pstC + B0909_11350 [pstS] (relation type not given).
Nitrate/Nitrite/Cyanate is linked to the complex of B0909_18530 [nrtC] + ntrB + B0909_18520 [nrtA] (relation type not given).
Orthophosphoric monoester is linked to the complex of phnC + phnE + phnD (relation type not given).
Capsular polysaccharide is linked to the complex of B0909_13685 [kpsM] + B0909_13680 [kpsT] + B0909_13675 [kpsE] (relation type not given).
Alkanesulfonate is linked to the complex of B0909_18240 [ssuB]/B0909_17025 [ssuB]/B0909_23250 [ssuB] + B0909_18235 [ssuC]/B0909_17030 [ssuC]/B0909_23255 [ssuC] + B0909_22485 [ssuA] group (B0909_22485 [ssuA], B0909_18230 [ssuA], B0909_03590 [ssuA], B0909_23245 [ssuA]) (relation type not given).
4-Amino-5-hydroxymethyl-2-methylpyrimidine/N-Formyl-4-amino-5-aminomethyl-2-methylpyrimidine is linked to the complex of B0909_22340 [thiX] + B0909_22335 [thiY] (relation type not given).
Thiamine is linked to the complex of B0909_25605 [thiQ] + thiP + B0909_25615 [thiB] (relation type not given).
Fe3+ is linked to the complex of B0909_13865 [afuC] group (B0909_13865 [afuC], B0909_23375 [afuC], B0909_11415 [afuC], B0909_03015 [afuC], B0909_16295 [afuC]) + B0909_13870 [afuB] group (B0909_13870 [afuB], B0909_23370 [afuB], B0909_10555 [afuB], B0909_11405 [afuB], B0909_03010 [afuB], B0909_16300 [afuB]) + B0909_13875 [afuA] group (B0909_13875 [afuA], B0909_13880 [afuA], B0909_23365 [afuA], B0909_11410 [afuA], B0909_12490 [afuA], B0909_03005 [afuA], B0909_16280 [afuA], B0909_16285 [afuA], B0909_16290 [afuA], B0909_00610 [afuA], B0909_23350 [afuA]) (relation type not given).
Molybdate is linked to the complex of modC + B0909_24840 [modB] + B0909_24835 [modA] (relation type not given).
L-Amino acid is linked to the complex of B0909_05080 [aapP]/B0909_16720 [aapP] + B0909_05085 [aapM]/B0909_16715 [aapM] + B0909_05090 [aapQ]/B0909_16710 [aapQ] + B0909_05095 [aapJ]/B0909_16705 [aapJ] (relation type not given).
Lipoprotein is linked to the complex of B0909_06955 [lolD] + B0909_06960 [lolC_E_F] (relation type not given).
Putrescine is linked to the complex of B0909_10560 [potI] + potA + B0909_10575 [potF] + B0909_10565 [potH] (relation type not given).
Lipopolysaccharide is linked to the complex of lptB + lptG + B0909_07825 [lptF] (relation type not given).
Heme is linked to the complex of ccmA + ccmB + B0909_25470 [ccmC] (relation type not given).
Maltose/Maltodextrin is linked to ugpC group (ugpC, B0909_22065 [malK], B0909_22740 [malK], B0909_23030 [malK], B0909_15540 [malK], B0909_23070 [malK], B0909_22025 [msmX], B0909_18090 [msmX], B0909_19235 [msmX], B0909_11495 [msmX], B0909_16225 [msmX]) (relation type not given).
Betaine/Choline/L-Proline is linked to the complex of choV group (choV, B0909_17540 [proV], B0909_08990 [proV], B0909_17995 [proV], B0909_18145 [proV]) + choW group (choW, B0909_17535 [proW], B0909_08985 [proW], B0909_18000 [proW], B0909_18135 [proW], B0909_18140 [proW]) + choX group (choX, B0909_17530 [proX], B0909_08980 [proX], B0909_18005 [proX], B0909_18150 [proX]) (relation type not given).
Betaine/Choline/L-Proline is linked to the complex of B0909_12515 [opuA] + B0909_12510 [opuBD]/B0909_12520 [opuBD] + B0909_12505 [opuC] (relation type not given).
Galactose oligosaccharide/Cyclomaltodextrin/Maltodextrin is linked to ugpC group (relation type not given).
Hydroxyproline is linked to the complex of B0909_14135 [lhpP] + B0909_14130 [lhpM] + B0909_14120 [lhpO] + B0909_14125 [lhpN] (relation type not given).
L-Valine/L-Leucine/L-Isoleucine is linked to the complex of B0909_00835 [livF] group (B0909_00835 [livF], B0909_14950 [livF], B0909_17130 [livF], B0909_14285 [livF]) + B0909_00830 [livG] group (B0909_00830 [livG], B0909_14290 [livG], B0909_14945 [livG], B0909_17135 [livG]) + livM group (livM, B0909_14295 [livM], B0909_14940 [livM], B0909_17120 [livM]) + B0909_07750 [livH] group (B0909_07750 [livH], B0909_00820 [livH], B0909_14300 [livH], B0909_14935 [livH], B0909_17125 [livH]) + B0909_00845 [livK] group (B0909_00845 [livK], B0909_14305 [livK], B0909_14930 [livK], B0909_01695 [livK], B0909_03820 [livK], B0909_17140 [livK]) (relation type not given).
Melibiose/Raffinose/Isomaltotriose is linked to the complex of B0909_22025 [msmX] group (ugpC, B0909_22025 [msmX], B0909_18090 [msmX], B0909_19235 [msmX], B0909_11495 [msmX], B0909_16225 [msmX]) + B0909_22620 [msmG] + B0909_22615 [msmF] + B0909_22610 [msmE] (relation type not given).
Lactose/L-Arabinose is linked to the complex of ugpC + B0909_22850 [lacG] + B0909_22845 [lacF] + B0909_22840 [lacE] (relation type not given).
Mannitol/D-Sorbitol is linked to the complex of ugpC group + B0909_22745 [smoG]/B0909_15545 [smoG] + B0909_22750 [smoF]/B0909_15550 [smoF] + B0909_22770 [smoE]/B0909_15555 [smoE] (relation type not given).
D-Methionine is linked to the complex of B0909_15130 [metN] + B0909_15125 [metI] + B0909_15120 [metQ] (relation type not given).
Urea is linked to the complex of urtE + urtD + urtC + urtB + urtA (relation type not given).
Sucrose/Maltose/alpha,alpha-Trehalose is linked to the complex of B0909_10670 [aglE] + B0909_22025 [msmX] group + B0909_10660 [aglG] + B0909_10665 [aglF] (relation type not given).
Pectate/D-Galacturonate is linked to the complex of ugpC + B0909_22920 [togN] + B0909_22915 [togM] + B0909_22930 [togB] (relation type not given).
Digalacturonate is linked to the complex of B0909_21795 [aguG]/B0909_14740 [aguG] + B0909_21790 [aguF]/B0909_14735 [aguF] + B0909_21785 [aguE]/B0909_14710 [aguE] (relation type not given).
Aldotetraouronic acid is linked to the complex of B0909_20255 [lplC] + B0909_20250 [lplB] + B0909_20260 [lplA] (relation type not given).
Oligopeptide is linked to the complex of B0909_18835 [oppF] + B0909_18840 [oppC] + oppB + B0909_18850 [oppA] (relation type not given).
Dipeptide/Heme/5-Aminolevulinate is linked to the complex of B0909_17170 [dppF] + B0909_17175 [dppD] + B0909_17180 [dppC] + B0909_17185 [dppB] + B0909_17190 [dppA] (relation type not given).
alpha,alpha-Trehalose/Maltose is linked to the complex of B0909_22065 [malK] group (ugpC, B0909_22065 [malK], B0909_22740 [malK], B0909_23030 [malK], B0909_15540 [malK], B0909_23070 [malK]) + B0909_22070 [thuG]/B0909_22355 [thuG] + B0909_22075 [thuF]/B0909_22360 [thuF] + B0909_22080 [thuE]/B0909_22365 [thuE] (relation type not given).
Cellobiose is linked to B0909_22025 [msmX] group (relation type not given).
alpha-1,5-L-Arabinobiose/alpha-1,5-L-Arabinotriose/alpha-1,5-L-Arabinotetraose is linked to B0909_22025 [msmX] group (relation type not given).
Chitobiose is linked to B0909_22025 [msmX] group (relation type not given).
Phospholipid is linked to the complex of B0909_04790 [mlaF] + B0909_04785 [mlaE] + B0909_04795 [mlaD] (relation type not given).
Coelichelin/Fe-enterobactin is linked to the complex of B0909_13470 [fagD]/B0909_14340 [fagD] + B0909_13465 [fepD]/B0909_14335 [fepD] + B0909_14325 [fepC]/B0909_13455 [fepC] + B0909_13460 [fepG]/B0909_14330 [fepG] (relation type not given).
Fe(III)hydroxamate is linked to the complex of B0909_17645 [fhuD] + fhuB + B0909_17635 [fhuC] (relation type not given).
D-Glucose/D-Mannose is linked to the complex of B0909_22025 [msmX] group + B0909_22020 [gtsC] + B0909_22015 [gtsB] + B0909_22010 [gtsA] (relation type not given).
Adenosine/Inosine/Uridine is linked to the complex of B0909_12855 [bmpA]/B0909_04070 [bmpA] + B0909_12840 [nupC]/B0909_04065 [nupC] + B0909_12850 [nupA]/B0909_04055 [nupA] + B0909_12845 [nupB]/B0909_04060 [nupB] (relation type not given).
Zinc cation is linked to the complex of B0909_05925 [znuC] + znuB + B0909_05920 [znuA]/B0909_08135 [znuA] (relation type not given).
Fe2+/Manganese is linked to the complex of B0909_15450 [sitB] + B0909_15460 [sitD] + B0909_15455 [sitC] + B0909_15445 [sitA] (relation type not given).
D-Xylose is linked to the complex of B0909_20780 [xylG] + B0909_20775 [xylH] + xylF (relation type not given).
AI-2/D-Ribose/D-Xylose is linked to the complex of B0909_26140 [rbsA] group (B0909_26140 [rbsA], B0909_16455 [rbsA], B0909_18655 [rbsA], B0909_24255 [rbsA], B0909_15190 [rbsA], B0909_17600 [rbsA], B0909_16035 [rbsA], B0909_03530 [rbsA]) + B0909_16450 [rbsC] group (B0909_16450 [rbsC], B0909_17605 [rbsC], B0909_17610 [rbsC], B0909_18660 [rbsC], B0909_15185 [rbsC], B0909_24250 [rbsC], B0909_24245 [rbsC], B0909_03520 [rbsC], B0909_16025 [rbsC], B0909_16030 [rbsC], B0909_26135 [rbsC]) + B0909_16460 [rbsB] group (B0909_16460 [rbsB], B0909_17595 [rbsB], B0909_18650 [rbsB], B0909_15180 [rbsB], B0909_24260 [rbsB], B0909_24090 [rbsB], B0909_03525 [rbsB], B0909_16040 [rbsB], B0909_26130 [rbsB]) (relation type not given).
D-Galactofuranose is linked to the complex of B0909_15305 [ytfQ] + B0909_15310 [ytfR] + yjfF/B0909_15315 [ytfT] (relation type not given).
Biotin is linked to the complex of B0909_09730 [bioN] + B0909_09725 [bioM] + B0909_09735 [bioY] (relation type not given).
D-Fructose is linked to the complex of B0909_13160 [frcA] + B0909_13165 [frcC] + B0909_13170 [frcB] (relation type not given).
D-Rhamnose is linked to the complex of B0909_21185 [rhaT] + B0909_21175 [rhaQ] + B0909_21180 [rhaP] + rhaS (relation type not given).
Biotin is linked to B0909_09735 [bioY] (relation type not given).
sn-Glycerol 3-phosphate is linked to the complex of B0909_11925 [ugpC]/B0909_15360 [ugpC]/B0909_23090 [ugpC] + ugpE/B0909_23095 [ugpE] + ugpA/B0909_11935 [ugpA]/B0909_23100 [ugpA] + ugpB/B0909_11940 [ugpB]/B0909_23105 [ugpB] (relation type not given).
myo-Inositol is linked to the complex of B0909_21915 [inositol transport system ATP-binding protein]/B0909_20120 [inositol transport system ATP-binding protein] + B0909_21920 [inositol transport system permease protein]/B0909_20125 [inositol transport system permease protein] + B0909_14765 [inositol transport system substrate-binding protein] group (B0909_14765 [inositol transport system substrate-binding protein], B0909_21910 [inositol transport system substrate-binding protein], B0909_14385 [inositol transport system substrate-binding protein], B0909_14770 [inositol transport system substrate-binding protein], B0909_20115 [inositol transport system substrate-binding protein], B0909_16125 [inositol transport system substrate-binding protein]) (relation type not given).
Inositol 1-phosphate is linked to the complex of B0909_20855 [inoK] + B0909_20850 [inoG] + B0909_20845 [inoF] + B0909_20840 [inoE] (relation type not given).
Glycerol is linked to the complex of B0909_18570 [glpS] + B0909_18585 [glpQ] + B0909_18580 [glpP] + B0909_18595 [glpV] + B0909_18575 [glpT] (relation type not given).

Genes:
B0909_21110: sulfate ABC transporter substrate-binding protein [K02048]
B0909_09370: sulfate ABC transporter substrate-binding protein [K23163]
cysT (B0909_09365): sulfate ABC transporter permease subunit CysT [K02046]
cysT (B0909_21115): sulfate ABC transporter permease subunit CysT [K02046]
cysW (B0909_09360): sulfate ABC transporter permease subunit CysW [K02047]
cysW (B0909_21120): sulfate ABC transporter permease subunit CysW [K02047]
cysA (B0909_09355): sulfate ABC transporter ATP-binding protein [K02045; EC 7.3.2.3]
cysA (B0909_21125): sulfate ABC transporter ATP-binding protein [K02045; EC 7.3.2.3]
B0909_18520: nitrate ABC transporter substrate-binding protein [K15576]
ntrB (B0909_18525): nitrate ABC transporter, permease protein [K15577]
B0909_18530: ABC transporter ATP-binding protein [K15578; EC 7.3.2.4]
B0909_22485: ABC transporter [K15553]
B0909_18230: aliphatic sulfonate ABC transporter substrate-binding protein [K15553]
B0909_03590: aliphatic sulfonate ABC transporter substrate-binding protein [K15553]
B0909_23245: hypothetical protein [K15553]
B0909_18235: ABC transporter permease [K15554]
B0909_17030: ABC transporter permease subunit [K15554]
B0909_23255: ABC transporter permease [K15554]
B0909_18240: ABC transporter ATP-binding protein [K15555; EC 7.6.2.14]
B0909_17025: ABC transporter ATP-binding protein [K15555; EC 7.6.2.14]
B0909_23250: ABC transporter ATP-binding protein [K15555; EC 7.6.2.14]
B0909_22335: ABC transporter ATP-binding protein [K15598]
B0909_22340: ABC transporter permease [K15599]
B0909_24835: molybdate ABC transporter substrate-binding protein [K02020]
B0909_24840: molybdate ABC transporter permease subunit [K02018]
modC (B0909_24845): molybdenum ABC transporter ATP-binding protein [K02017; EC 7.3.2.5]
B0909_13875: extracellular solute-binding protein [K02012]
B0909_13880: extracellular solute-binding protein [K02012]
B0909_23365: ABC transporter substrate-binding protein [K02012]
B0909_11410: extracellular solute-binding protein [K02012]
B0909_12490: iron ABC transporter substrate-binding protein [K02012]
B0909_03005: extracellular solute-binding protein [K02012]
B0909_16280: ABC transporter substrate-binding protein [K02012]
B0909_16285: ABC transporter substrate-binding protein [K02012]
B0909_16290: ABC transporter substrate-binding protein [K02012]
B0909_00610: ABC transporter substrate-binding protein [K02012]
B0909_23350: ABC transporter substrate-binding protein [K02012]
B0909_13870: iron ABC transporter permease [K02011]
B0909_23370: iron ABC transporter permease [K02011]
B0909_10555: iron ABC transporter permease [K02011]
B0909_11405: iron ABC transporter permease [K02011]
B0909_03010: iron ABC transporter permease [K02011]
B0909_16300: iron ABC transporter permease [K02011]
B0909_13865: ABC transporter ATP-binding protein [K02010; EC 7.2.2.7]
B0909_23375: ABC transporter ATP-binding protein [K02010; EC 7.2.2.7]
B0909_11415: ABC transporter ATP-binding protein [K02010; EC 7.2.2.7]
B0909_03015: ABC transporter ATP-binding protein [K02010; EC 7.2.2.7]
B0909_16295: ABC transporter ATP-binding protein [K02010; EC 7.2.2.7]
B0909_25615: thiamine ABC transporter substrate binding subunit [K02064]
thiP (B0909_25610): thiamine/thiamine pyrophosphate ABC transporter permease ThiP [K02063]
B0909_25605: ATP-binding cassette domain-containing protein [K02062; EC 7.6.2.15]
B0909_10575: polyamine ABC transporter substrate-binding protein [K11073]
B0909_10560: putrescine ABC transporter permease PotI [K11074]
B0909_10565: ABC transporter permease subunit [K11075]
potA (B0909_10570): polyamine ABC transporter ATP-binding protein [K11076; EC 7.6.2.16]
B0909_17530: ABC transporter substrate-binding protein [K02002]
B0909_08980: ABC transporter substrate-binding protein [K02002]
B0909_18005: histidine ABC transporter substrate-binding protein [K02002]
B0909_18150: glycine/betaine ABC transporter substrate-binding protein [K02002]
choX (B0909_14270): choline ABC transporter substrate-binding protein [K02002]
choX (B0909_01665): choline ABC transporter substrate-binding protein [K02002]
B0909_17535: proline/glycine betaine ABC transporter permease [K02001]
B0909_08985: proline/glycine betaine ABC transporter permease [K02001]
B0909_18000: proline/glycine betaine ABC transporter permease [K02001]
B0909_18135: ABC transporter permease subunit [K02001]
B0909_18140: ABC transporter permease subunit [K02001]
choW (B0909_01670): choline ABC transporter permease subunit [K02001]
B0909_17540: glycine betaine/L-proline ABC transporter ATP-binding protein [K02000; EC 7.6.2.9]
B0909_08990: glycine betaine/L-proline ABC transporter ATP-binding protein [K02000; EC 7.6.2.9]
B0909_17995: glycine betaine/L-proline ABC transporter ATP-binding protein [K02000; EC 7.6.2.9]
B0909_18145: glycine betaine/L-proline ABC transporter ATP-binding protein [K02000; EC 7.6.2.9]
choV (B0909_01675): choline ABC transporter ATP-binding protein [K02000; EC 7.6.2.9]
B0909_12505: ABC transporter substrate-binding protein [K05845]
B0909_12510: ABC transporter permease [K05846]
B0909_12520: ABC transporter permease [K05846]
B0909_12515: ABC transporter ATP-binding protein [K05847; EC 7.6.2.9]
ugpC (B0909_21800): sn-glycerol-3-phosphate ABC transporter ATP-binding protein UgpC [K10111; EC 7.5.2.-]
B0909_22065: ABC transporter ATP-binding protein [K10111; EC 7.5.2.-]
B0909_22740: ABC transporter ATP-binding protein [K10111; EC 7.5.2.-]
B0909_23030: ABC transporter ATP-binding protein [K10111; EC 7.5.2.-]
ugpC (B0909_14730): sn-glycerol-3-phosphate ABC transporter ATP-binding protein UgpC [K10111; EC 7.5.2.-]
B0909_15540: ABC transporter ATP-binding protein [K10111; EC 7.5.2.-]
ugpC (B0909_25025): sn-glycerol-3-phosphate ABC transporter ATP-binding protein UgpC [K10111; EC 7.5.2.-]
B0909_23070: ABC transporter ATP-binding protein [K10111; EC 7.5.2.-]
B0909_22025: ABC transporter ATP-binding protein [K10112; EC 7.5.2.-]
ugpC (B0909_00005): sn-glycerol-3-phosphate ABC transporter ATP-binding protein UgpC [K10112; EC 7.5.2.-]
ugpC (B0909_22370): sn-glycerol-3-phosphate ABC transporter ATP-binding protein UgpC [K10112; EC 7.5.2.-]
ugpC (B0909_00395): sn-glycerol-3-phosphate ABC transporter ATP-binding protein UgpC [K10112; EC 7.5.2.-]
B0909_18090: ABC transporter ATP-binding protein [K10112; EC 7.5.2.-]
ugpC (B0909_22625): sn-glycerol-3-phosphate ABC transporter ATP-binding protein UgpC [K10112; EC 7.5.2.-]
ugpC (B0909_22735): sn-glycerol-3-phosphate ABC transporter ATP-binding protein UgpC [K10112; EC 7.5.2.-]
ugpC (B0909_14255): sn-glycerol-3-phosphate ABC transporter ATP-binding protein UgpC [K10112; EC 7.5.2.-]
ugpC (B0909_23290): sn-glycerol-3-phosphate ABC transporter ATP-binding protein UgpC [K10112; EC 7.5.2.-]
B0909_19235: ABC transporter ATP-binding protein [K10112; EC 7.5.2.-]
ugpC (B0909_16760): sn-glycerol-3-phosphate ABC transporter ATP-binding protein UgpC [K10112; EC 7.5.2.-]
ugpC (B0909_20270): sn-glycerol-3-phosphate ABC transporter ATP-binding protein UgpC [K10112; EC 7.5.2.-]
B0909_11495: ABC transporter ATP-binding protein [K10112; EC 7.5.2.-]
B0909_16225: ABC transporter ATP-binding protein [K10112; EC 7.5.2.-]
B0909_22610: extracellular solute-binding protein [K10117]
B0909_22615: sugar ABC transporter permease [K10118]
B0909_22620: carbohydrate ABC transporter permease [K10119]
B0909_22840: sugar ABC transporter substrate-binding protein [K10188]
B0909_22845: sugar ABC transporter permease [K10189]
B0909_22850: carbohydrate ABC transporter permease [K10190]
ugpC (B0909_22855): sn-glycerol-3-phosphate ABC transporter ATP-binding protein UgpC [K10191]
B0909_22770: sugar ABC transporter substrate-binding protein [K10227]
B0909_15555: sugar ABC transporter substrate-binding protein [K10227]
B0909_22750: sugar ABC transporter permease [K10228]
B0909_15550: sugar ABC transporter permease [K10228]
B0909_22745: carbohydrate ABC transporter permease [K10229]
B0909_15545: carbohydrate ABC transporter permease [K10229]
B0909_10670: carbohydrate ABC transporter substrate-binding protein [K10232]
B0909_10665: sugar ABC transporter permease [K10233]
B0909_10660: carbohydrate ABC transporter permease [K10234]
ugpC (B0909_10650): sn-glycerol-3-phosphate ABC transporter ATP-binding protein UgpC [K10235]
B0909_22930: carbohydrate ABC transporter substrate-binding protein [K10192]
B0909_22915: sugar ABC transporter permease [K10193]
B0909_22920: carbohydrate ABC transporter permease [K10194]
ugpC (B0909_22925): sn-glycerol-3-phosphate ABC transporter ATP-binding protein UgpC [K10195]
B0909_21785: carbohydrate ABC transporter substrate-binding protein [K17241]
B0909_14710: carbohydrate ABC transporter substrate-binding protein [K17241]
B0909_21790: sugar ABC transporter permease [K17242]
B0909_14735: sugar ABC transporter permease [K17242]
B0909_21795: carbohydrate ABC transporter permease [K17243]
B0909_14740: carbohydrate ABC transporter permease [K17243]
B0909_20260: extracellular solute-binding protein [K17318]
B0909_20250: sugar ABC transporter permease [K17319]
B0909_20255: carbohydrate ABC transporter permease [K17320]
B0909_22080: ABC transporter substrate-binding protein [K10236]
B0909_22365: ABC transporter substrate-binding protein [K10236]
B0909_22075: sugar ABC transporter permease [K10237]
B0909_22360: sugar ABC transporter permease [K10237]
B0909_22070: carbohydrate ABC transporter permease [K10238]
B0909_22355: carbohydrate ABC transporter permease [K10238]
B0909_01320: sugar ABC transporter substrate-binding protein [K10546]
B0909_01330: sugar ABC transporter permease [K10547]
B0909_01325: sugar ABC transporter ATP-binding protein [K10548; EC 7.5.2.-]
B0909_04795: MCE family protein [K02067]
B0909_04785: MlaE family lipid ABC transporter permease subunit [K02066]
B0909_04790: ABC transporter ATP-binding protein [K02065]
B0909_12855: BMP family ABC transporter substrate-binding protein [K07335]
B0909_04070: BMP family ABC transporter substrate-binding protein [K07335]
B0909_12845: ABC transporter permease [K23535]
B0909_04060: ABC transporter permease [K23535]
B0909_12840: ABC transporter permease [K23536]
B0909_04065: ABC transporter permease [K23536]
B0909_12850: ABC transporter ATP-binding protein [K23537]
B0909_04055: ABC transporter ATP-binding protein [K23537]
B0909_22010: carbohydrate ABC transporter substrate-binding protein [K17315]
B0909_22015: sugar ABC transporter permease [K17316]
B0909_22020: carbohydrate ABC transporter permease [K17317]
B0909_16460: ribose ABC transporter substrate-binding protein [K10439]
B0909_17595: ABC transporter substrate-binding protein [K10439]
B0909_18650: transporter [K10439]
B0909_15180: ABC transporter substrate-binding protein [K10439]
B0909_24260: ABC transporter substrate-binding protein [K10439]
B0909_24090: ABC transporter substrate-binding protein [K10439]
B0909_03525: sugar ABC transporter substrate-binding protein [K10439]
B0909_16040: sugar ABC transporter substrate-binding protein [K10439]
B0909_26130: LacI family transcriptional regulator [K10439]
B0909_16450: ribose ABC transporter permease [K10440]
B0909_17605: ABC transporter permease [K10440]
B0909_17610: ABC transporter permease [K10440]
B0909_18660: ABC transporter permease [K10440]
B0909_15185: ABC transporter permease [K10440]
B0909_24250: ABC transporter permease [K10440]
B0909_24245: ABC transporter permease [K10440]
B0909_03520: ABC transporter permease [K10440]
B0909_16025: ABC transporter permease [K10440]
B0909_16030: ABC transporter permease [K10440]
B0909_26135: ABC transporter permease [K10440]
B0909_26140: sugar ABC transporter ATP-binding protein [K10441; EC 7.5.2.7]
B0909_16455: sugar ABC transporter ATP-binding protein [K10441; EC 7.5.2.7]
B0909_18655: sugar ABC transporter ATP-binding protein [K10441; EC 7.5.2.7]
B0909_24255: sugar ABC transporter ATP-binding protein [K10441; EC 7.5.2.7]
B0909_15190: sugar ABC transporter ATP-binding protein [K10441; EC 7.5.2.7]
B0909_17600: sugar ABC transporter ATP-binding protein [K10441; EC 7.5.2.7]
B0909_16035: sugar ABC transporter ATP-binding protein [K10441; EC 7.5.2.7]
B0909_03530: sugar ABC transporter ATP-binding protein [K10441; EC 7.5.2.7]
B0909_15305: sugar ABC transporter substrate-binding protein [K23508]
B0909_15315: ABC transporter permease [K23509]
yjfF (B0909_15320): sugar ABC transporter permease YjfF [K23509]
B0909_15310: sugar ABC transporter ATP-binding protein [K10820; EC 7.5.2.9]
xylF (B0909_20770): D-xylose ABC transporter substrate-binding protein [K10543]
B0909_20775: sugar ABC transporter permease [K10544]
B0909_20780: sugar ABC transporter ATP-binding protein [K10545; EC 7.5.2.10]
B0909_13170: sugar ABC transporter substrate-binding protein [K10552]
B0909_13165: ABC transporter permease [K10553]
B0909_13160: sugar ABC transporter ATP-binding protein [K10554]
rhaS (B0909_21195): rhamnose ABC transporter substrate-binding protein [K10559]
B0909_21180: ABC transporter permease [K10560]
B0909_21175: ABC transporter permease [K10561]
B0909_21185: sugar ABC transporter ATP-binding protein [K10562; EC 7.5.2.-]
B0909_14765: sugar ABC transporter substrate-binding protein [K17213]
B0909_21910: sugar ABC transporter substrate-binding protein [K17213]
B0909_14385: sugar ABC transporter substrate-binding protein [K17213]
B0909_14770: sugar ABC transporter substrate-binding protein [K17213]
B0909_20115: sugar ABC transporter substrate-binding protein [K17213]
B0909_16125: sugar ABC transporter substrate-binding protein [K17213]
B0909_21920: ABC transporter permease [K17214]
B0909_20125: ABC transporter permease [K17214]
B0909_21915: sugar ABC transporter ATP-binding protein [K17215]
B0909_20120: sugar ABC transporter ATP-binding protein [K17215]
B0909_20840: sugar ABC transporter substrate-binding protein [K17237]
B0909_20845: sugar ABC transporter permease [K17238]
B0909_20850: carbohydrate ABC transporter permease [K17239]
B0909_20855: ABC transporter ATP-binding protein [K17240]
B0909_18595: carbohydrate ABC transporter substrate-binding protein [K17321]
B0909_18580: sugar ABC transporter permease [K17322]
B0909_18585: carbohydrate ABC transporter permease [K17323]
B0909_18570: ABC transporter ATP-binding protein [K17324]
B0909_18575: ABC transporter ATP-binding protein [K17325]
B0909_11940: extracellular solute-binding protein [K05813]
B0909_23105: extracellular solute-binding protein [K05813]
ugpB (B0909_15345): sn-glycerol-3-phosphate ABC transporter substrate-binding protein UgpB [K05813]
B0909_11935: ABC transporter permease subunit [K05814]
B0909_23100: sugar ABC transporter permease [K05814]
ugpA (B0909_15350): sn-glycerol-3-phosphate ABC transporter permease UgpA [K05814]
ugpE (B0909_11930): sn-glycerol-3-phosphate ABC transporter permease UgpE [K05815]
B0909_23095: ABC transporter permease subunit [K05815]
ugpE (B0909_15355): sn-glycerol-3-phosphate ABC transporter permease UgpE [K05815]
B0909_11925: sn-glycerol-3-phosphate import ATP-binding protein UgpC [K05816; EC 7.6.2.10]
B0909_15360: sn-glycerol-3-phosphate import ATP-binding protein UgpC [K05816; EC 7.6.2.10]
B0909_23090: sn-glycerol-3-phosphate import ATP-binding protein UgpC [K05816; EC 7.6.2.10]
B0909_11350: phosphonate ABC transporter substrate-binding protein [K02040]
pstC (B0909_11345): phosphate ABC transporter permease subunit PstC [K02037]
pstA (B0909_11340): phosphate ABC transporter permease PstA [K02038]
B0909_11335: phosphate ABC transporter ATP-binding protein [K02036; EC 7.3.2.1]
phnD (B0909_12630): phosphonate ABC transporter substrate-binding protein [K02044]
phnE (B0909_12635): phosphonate ABC transporter, permease protein PhnE [K02042]
phnE (B0909_12640): phosphonate ABC transporter, permease protein PhnE [K02042]
phnC (B0909_12625): phosphonate ABC transporter ATP-binding protein [K02041; EC 7.3.2.2]
B0909_05095: amino acid ABC transporter substrate-binding protein [K09969]
B0909_16705: amino acid ABC transporter substrate-binding protein [K09969]
B0909_05090: amino acid ABC transporter permease [K09970]
B0909_16710: ABC transporter permease subunit [K09970]
B0909_05085: amino acid ABC transporter permease [K09971]
B0909_16715: amino acid ABC transporter permease [K09971]
B0909_05080: amino acid ABC transporter ATP-binding protein [K09972; EC 7.4.2.1]
B0909_16720: amino acid ABC transporter ATP-binding protein [K09972; EC 7.4.2.1]
B0909_14135: amino acid ABC transporter substrate-binding protein [K23061]
B0909_14130: amino acid ABC transporter permease [K23062]
B0909_14125: amino acid ABC transporter permease [K23063]
B0909_14120: amino acid ABC transporter ATP-binding protein [K23064; EC 7.4.2.1]
B0909_00845: branched-chain amino acid ABC transporter substrate-binding protein [K01999]
B0909_14305: twin-arginine translocation pathway signal protein [K01999]
B0909_14930: ABC transporter substrate-binding protein [K01999]
B0909_01695: branched-chain amino acid ABC transporter substrate-binding protein [K01999]
B0909_03820: ABC transporter substrate-binding protein [K01999]
B0909_17140: ABC transporter substrate-binding protein [K01999]
B0909_07750: branched-chain amino acid ABC transporter permease [K01997]
B0909_00820: branched-chain amino acid ABC transporter permease [K01997]
B0909_14300: branched-chain amino acid ABC transporter permease [K01997]
B0909_14935: branched-chain amino acid ABC transporter permease [K01997]
B0909_17125: branched-chain amino acid ABC transporter permease [K01997]
B0909_14295: branched-chain amino acid ABC transporter permease [K01998]
livM (B0909_00825): high-affinity branched-chain amino acid ABC transporter permease LivM [K01998]
B0909_14940: branched-chain amino acid ABC transporter permease [K01998]
B0909_17120: branched-chain amino acid ABC transporter permease [K01998]
B0909_00830: ABC transporter ATP-binding protein [K01995]
B0909_14290: ABC transporter ATP-binding protein [K01995]
B0909_14945: ABC transporter ATP-binding protein [K01995]
B0909_17135: ABC transporter ATP-binding protein [K01995]
B0909_00835: ABC transporter ATP-binding protein [K01996]
B0909_14950: ABC transporter ATP-binding protein [K01996]
B0909_17130: ABC transporter ATP-binding protein [K01996]
B0909_14285: ABC transporter ATP-binding protein [K01996]
B0909_15120: MetQ/NlpA family ABC transporter substrate-binding protein [K02073]
B0909_15125: ABC transporter permease [K02072]
B0909_15130: ATP-binding cassette domain-containing protein [K02071]
urtA (B0909_00885): urea ABC transporter substrate-binding protein [K11959]
urtB (B0909_00890): urea ABC transporter permease subunit UrtB [K11960]
urtC (B0909_00895): urea ABC transporter permease subunit UrtC [K11961]
urtD (B0909_00900): urea ABC transporter ATP-binding protein UrtD [K11962]
urtE (B0909_00910): urea ABC transporter ATP-binding subunit UrtE [K11963]
B0909_18850: peptide ABC transporter substrate-binding protein [K15580]
oppB (B0909_18845): oligopeptide ABC transporter permease OppB [K15581]
B0909_18840: ABC transporter permease subunit [K15582]
B0909_18835: ABC transporter ATP-binding protein [K10823, K15583]
B0909_17190: ABC transporter substrate-binding protein [K12368]
B0909_17185: ABC transporter permease subunit [K12369]
B0909_17180: ABC transporter permease subunit [K12370]
B0909_17175: ABC transporter ATP-binding protein [K12371]
B0909_17170: ABC transporter ATP-binding protein [K12372]
B0909_12560: ABC transporter substrate-binding protein [K13893]
yejB (B0909_12555): microcin C ABC transporter permease YejB [K13894]
B0909_12550: ABC transporter permease [K13895]
B0909_12545: ABC transporter ATP-binding protein [K13896]
B0909_13470: ABC transporter substrate-binding protein [K25286]
B0909_14340: iron-siderophore ABC transporter substrate-binding protein [K25286]
B0909_13465: iron ABC transporter permease [K23186]
B0909_14335: iron ABC transporter permease [K23186]
B0909_13460: iron-enterobactin ABC transporter permease [K23187]
B0909_14330: iron ABC transporter permease [K23187]
B0909_14325: ABC transporter ATP-binding protein [K23188; EC 7.2.2.17, 7.2.2.-]
B0909_13455: ABC transporter ATP-binding protein [K23188; EC 7.2.2.17, 7.2.2.-]
B0909_17645: iron-siderophore ABC transporter substrate-binding protein [K23227]
fhuB (B0909_17640): Fe(3+)-hydroxamate ABC transporter permease FhuB [K23228]
B0909_17635: ATP-binding cassette domain-containing protein [K10829; EC 7.2.2.16]
B0909_05920: zinc ABC transporter substrate-binding protein [K09815]
B0909_08135: metal-binding protein ZinT [K09815]
znuB (B0909_05930): zinc ABC transporter permease subunit ZnuB [K09816]
B0909_05925: metal ABC transporter ATP-binding protein [K09817; EC 7.2.2.20]
B0909_15445: metal ABC transporter substrate-binding protein [K11604]
B0909_15455: metal ABC transporter permease [K11605]
B0909_15460: metal ABC transporter permease [K11606]
B0909_15450: manganese/iron ABC transporter ATP-binding protein [K11607]
B0909_09735: biotin transporter BioY [K03523]
B0909_09730: energy-coupling factor transporter transmembrane protein EcfT [K16783]
B0909_09725: ABC transporter ATP-binding protein [K16784; EC 7.6.2.-]
B0909_13675: RkpR, polysaccharide export protein [K10107]
B0909_13685: ABC transporter permease [K09688]
B0909_13680: ABC transporter ATP-binding protein [K09689; EC 7.6.2.12]
B0909_06960: lipoprotein-releasing ABC transporter permease subunit [K09808]
B0909_06955: ABC transporter ATP-binding protein [K09810; EC 7.6.2.-]
ccmD (B0909_25475): heme exporter protein CcmD [K02196]
B0909_25470: heme ABC transporter permease [K02195]
ccmB (B0909_25465): heme exporter protein CcmB [K02194]
ccmA (B0909_25455): heme ABC exporter ATP-binding protein CcmA [K02193; EC 7.6.2.5]
B0909_07825: LptF/LptG family permease [K07091]
lptG (B0909_07830): LPS export ABC transporter permease LptG [K11720]
lptB (B0909_11800): LPS export ABC transporter ATP-binding protein [K06861; EC 7.5.2.5]
B0909_23480: ABC transporter permease [K19341]
B0909_23475: ABC transporter ATP-binding protein [K19340]
B0909_20610: ABC transporter permease [K09811]
ftsE (B0909_20615): cell division ATP-binding protein FtsE [K09812]
B0909_14565: ABC transporter ATP-binding protein [K11085; EC 7.5.2.6]
B0909_08065: ABC transporter ATP-binding protein/permease [K24821]
B0909_03145: ABC transporter ATP-binding protein [K18893]
B0909_01880: ABC transporter ATP-binding protein [K18893]
B0909_01890: ABC transporter ATP-binding protein [K18893]
B0909_17970: type I secretion system permease/ATPase [K12541]
B0909_21435: type I secretion system permease/ATPase [K12536]
B0909_15820: type I secretion system permease/ATPase [K12536]
B0909_22420: type I secretion system permease/ATPase [K12536]
B0909_21750: type I secretion system permease/ATPase [K12536]
B0909_22175: type I secretion system permease/ATPase [K12536]
cydC (B0909_17315): thiol reductant ABC exporter subunit CydC [K16012]
cydD (B0909_17320): thiol reductant ABC exporter subunit CydD [K16013]
macB (B0909_22970): MacB family efflux pump subunit [K05685; EC 7.6.2.-]
macB (B0909_20295): MacB family efflux pump subunit [K05685; EC 7.6.2.-]
B0909_19305: ABC transporter ATP-binding protein/permease [K02471]

Compounds on the reference map, across all species:
Orthophosphate; L-Glutamate; D-Glucose; Heme; Manganese; Glycine; Zinc cation; L-Alanine; L-Lysine; L-Aspartate; Glutathione; Sulfate; L-Arginine; L-Glutamine; L-Serine; Copper; L-Ornithine; L-Phenylalanine; Urea; Nitrite; Sucrose; sn-Glycerol 3-phosphate; D-Fructose; Oligopeptide; Dipeptide; Choline; Glycerol; Biotin; D-Ribose; L-Leucine; Putrescine; L-Histidine; myo-Inositol; N-Acetyl-D-glucosamine; L-Proline; L-Amino acid; D-Mannose; Cobalt ion; D-Xylose; L-Valine; Cellobiose; L-Threonine; Maltose; Adenosine; Lactose; Nitrate; Taurine; Riboflavin; L-Arabinose; HCO3-; Nickel; Inosine; Uridine; Spermidine; Thiosulfate; Deoxyguanosine; D-Galacturonate; Lipopolysaccharide; Thiamine; Xylitol; Guanosine; Mannitol; L-Isoleucine; 5-Aminolevulinate; Pectate; Cytidine; Carnitine; L-Cystine; Raffinose; Erythritol; Deoxyuridine; Deoxyadenosine; Betaine; D-Sorbitol; D-Methionine; Phospholipid; Deoxycytidine; Choline sulfate; Cyclomaltodextrin; alpha,alpha-Trehalose; Orthophosphoric monoester; Hydroxyproline; Inositol 1-phosphate; 4-Trimethylammoniobutanoate; 4-Amino-5-hydroxymethyl-2-methylpyrimidine; Sodium cation; Cyanate; D-Allose; Phthalate; Xylobiose; Bacitracin; Chitobiose; Nopaline; D-Rhamnose; Xanthosine; Lipoprotein; Maltotriose; Maltodextrin; Oleandomycin; Isomaltotriose; Digalacturonate; 2-Aminoethylphosphonate; Galactose oligosaccharide; Methyl beta-D-galactoside; (E)-4-(Trimethylammonio)but-2-enoate; Octopine; Ciprofloxacin; Melibiose; Deoxyinosine; Vitamin B12; Fe(III)hydroxamate; Fe(III)dicitrate; Fe-enterobactin; Molybdate; Norfloxacin; Capsular polysaccharide; Lipo-oligosaccharide; Teichoic acid; Hemine; Sparfloxacin; Moxifloxacin; Polymyxin B; Colistin sulfate; Fe2+; Fe3+; Alkanesulfonate; Coelichelin; AI-2; Mannopine; Nickel(2+); N-Formyl-4-amino-5-aminomethyl-2-methylpyrimidine; alpha-1,5-L-Arabinobiose; alpha-1,5-L-Arabinotriose; alpha-1,5-L-Arabinotetraose; Aldotetraouronic acid; Tungstate; D-Galactofuranose; S-Methyl-L-cysteine; Maltotetraose

The pathway described above: ABC transporters - Rhizobium rhizogenes K599
KEGG pathway aro02010
Class: Environmental Information Processing > Membrane transport

The ATP-binding cassette (ABC) transporters form one of the largest known protein families, and are widespread in bacteria, archaea, and eukaryotes. They couple ATP hydrolysis to active transport of a wide variety of substrates such as ions, sugars, lipids, sterols, peptides, proteins, and drugs. The structure of a prokaryotic ABC transporter usually consists of three components; typically two integral membrane proteins each having six transmembrane segments, two peripheral proteins that bind and hydrolyze ATP, and a periplasmic (or lipoprotein) substrate-binding protein. Many of the genes for the three components form operons as in fact observed in many bacterial and archaeal genomes. On the other hand, in a typical eukaryotic ABC transporter, the membrane spanning protein and the ATP-binding protein are fused, forming a multi-domain protein with the membrane-spanning domain (MSD) and the nucleotide-binding domain (NBD).
